One subsystem of 146827.6 (emmamglass/ProbioticsAndWomensHealth), a genome-scale metabolic model of Corynebacterium simulans: 15 reactions and 14 genes.
The model file names no subsystems; reactions are grouped by the subsystem or pathway that their identifiers have in BiGG, VMH, KEGG or MetaCyc, so a group may be only a fragment of its pathway.
Identifiers like csp:WM42_0503 are KEGG genes, often of other species, which seem to stand in for this genome's matching genes.

1. RXN-1223, EC 3.13.1.1
   UDP-glucose + Sulfite <=> UDP-6-sulfoquinovose + H2O  (cytosol)
   Genes: csp:WM42_0503

2. CDP-4-dehydro-3,6-dideoxy-D-glucose:NAD+ 3-oxydoreductase, EC 1.17.1.1
   CDP-4-dehydro-3,6-dideoxy-D-glucose + H2O + NAD <=> CDP-4-dehydro-6-deoxy-D-glucose + NADH + H+  (cytosol)
   Genes: ccup:BKK81_31325

3. CDP-4-dehydro-3,6-dideoxy-D-glucose:NADP+ 3-oxydoreductase, EC 1.17.1.1
   H2O + NADP + CDP-4-dehydro-3,6-dideoxy-D-glucose <=> NADPH + H+ + CDP-4-dehydro-6-deoxy-D-glucose  (cytosol)
   Genes: ccup:BKK81_31325

4. UDP-N-acetylmuramate:NADP+ oxidoreductase, EC 1.1.1.158, 1.3.1.98
   NADP + UDP-MurNAc <=> NADPH + H+ + UDP-N-acetylglucosamine enolpyruvate  (cytosol)
   Genes: csp:WM42_1093

5. UDP-N-acetylmuramate:NADP+ oxidoreductase, EC 1.1.1.158, 1.3.1.98
   UDP-MurNAc + NAD <=> NADH + H+ + UDP-N-acetylglucosamine enolpyruvate  (cytosol)
   Genes: csp:WM42_1093

6. chitobiose N-acetylglucosaminohydrolase, EC 3.2.1.52
   Chitobiose + H2O <=> 2 N-Acetyl-beta-D-glucosamine  (cytosol)
   Genes: csp:WM42_1659

7. Protein-N(pai)-phosphohistidine:sugar N(pai)-phosphotransferase, EC 2.7.1.69
   N-Acetyl-beta-D-glucosamine + Protein N-pros-phosphohistidine <=> N-Acetyl-D-glucosamine 6-phosphate + Protein histidine  (cytosol)
   Genes: csp:WM42_1118

8. N-Acetyl-D-glucosamine-6-phosphate amidohydrolase, EC 3.5.1.25
   H2O + N-Acetyl-D-glucosamine 6-phosphate <=> Acetate + D-Glucosamine phosphate  (cytosol)
   Genes: cstr:CBE89_12525

9. Phosphoglucosamine Mutase, EC 5.4.2.10
   D-Glucosamine phosphate <=> D-Glucosamine1-phosphate  (cytosol)
   Genes: csp:WM42_0908

10. Glucosamine-1-Phosphate N-Acetyltransferase, EC 2.3.1.157
   Acetyl-CoA + D-Glucosamine1-phosphate => CoA + H+ + N-Acetyl-D-glucosamine1-phosphate  (cytosol)
   Genes: csp:WM42_0476

11. Udp-N-Acetylglucosamine Diphosphorylase, EC 2.7.7.23
   N-Acetyl-D-glucosamine1-phosphate + UTP <=> PPi + UDP-N-acetylglucosamine  (cytosol)
   Genes: csp:WM42_0476

12. Phosphoenolpyruvate:Udp-N-Acetyl-D-Glucosamine 1-Carboxyvinyl-Transferase, EC 2.5.1.7
   UDP-N-acetylglucosamine + Phosphoenolpyruvate => UDP-N-acetylglucosamine enolpyruvate + Phosphate  (cytosol)
   Genes: phw:G7075_05730 or csp:WM42_1883 or sox:TM7x_02965

13. UDP-N-acetyl-D-glucosamine 2-epimerase, EC 5.1.3.14
   UDP-N-acetylglucosamine <=> UDP-N-acetyl-D-mannosamine  (cytosol)
   Genes: csp:WM42_2155

14. UDP-N-acetyl-D-mannosamine:NAD+ 1-oxidoreductase, EC 1.1.1.-, 1.1.1.336
   UDP-N-acetyl-D-mannosamine + H2O + 2 NAD <=> UDP-N-acetyl-D-mannosaminouronate + 2 NADH + 3 H+  (cytosol)
   Genes: csp:WM42_2170

15. D-Glucosamine-6-Phosphate Aminohydrolase (Ketol Isomerizing), EC 3.5.99.6
   H2O + D-Glucosamine phosphate <=> NH3 + 6-O-phosphonato-beta-D-fructofuranose  (cytosol)
   Genes: cstr:CBE89_12520

Genes: phw:G7075_05730, csp:WM42_1883, sox:TM7x_02965, csp:WM42_0503, ccup:BKK81_31325, csp:WM42_2170, csp:WM42_0908, csp:WM42_0476, csp:WM42_1118, cstr:CBE89_12520, cstr:CBE89_12525, csp:WM42_1093, csp:WM42_2155, csp:WM42_1659

Subsystem: Amino sugar and nucleotide sugar metabolism